Fatty acid activation in an organism or community that the file does not name
Subsystem of SRR9222316.asm1 (Gibbons-Lab/2021_microbiome_course_data), a genome-scale metabolic model of an organism or community that the file does not name. It holds 4 reactions and 1 gene.
The model file names no subsystems; reactions are grouped by the subsystem or pathway that their identifiers have in BiGG, VMH, KEGG or MetaCyc, so a group may be only a fragment of its pathway.

reaction | equation | compartment | EC | gene rule | PMID
Fatty acid  CoA ligase  hexadecanoate | ATP + CoA + Hexadecanoate (n-C16:0) => AMP + Palmitoyl-CoA (n-C16:0CoA) + Diphosphate | cytosol | 6.2.1.3 | k141_76_28 | -
Fatty acid  CoA ligase  hexadecenoate | ATP + CoA + Hexadecenoate (n-C16:1) => AMP + Hexadecenoyl-CoA (n-C16:1CoA) + Diphosphate | cytosol | - | k141_76_28 | -
Fatty acid  CoA ligase  octadecanoate | ATP + CoA + Octadecanoate (n-C18:0) => AMP + Diphosphate + Stearoyl-CoA (n-C18:0CoA) | cytosol | 6.2.1.3 | k141_76_28 | -
Fatty-acid--CoA ligase (octanoate) | ATP + CoA + Octanoate (n-C8:0) => AMP + Octanoyl-CoA (n-C8:0CoA) + Diphosphate | cytosol | 6.2.1.3 | k141_76_28 | -